One subsystem of blankName (saracardoso/Metabolic_Models), a genome-scale metabolic model of Homo sapiens: 62 reactions and 22 genes.

reaction | equation | compartment | EC | gene rule | PMID
MAR00709 | H2O + palmitoyl-CoA => CoA + H+ + palmitate | peroxisome | 3.1.2.2, 3.1.2.22 | ACOT7 or ACOT2 or PPT1 or BAAT or ACOT4 or ACOT1 or ACOT6 or PPT2 or EGFL8 | 10092594, 6151837 Closed in the default model.
MAR02172 | dodecanoyl-[ACP] + H2O => [ACP] + H+ + lauric acid | cytosol | 3.1.2.14, 3.1.2.21 | OLAH or FASN | - Closed in the default model.
MAR02150 | [ACP] + acetyl-CoA => acetyl-[ACP] + CoA | cytosol | 2.3.1.85 | FASN | 11750882, 4452359, 6137188, 7567999, 7834997, 8962082
MAR02151 | [ACP] + malonyl-CoA => CoA + malonyl-[ACP] | cytosol | 2.3.1.85, 2.3.1.39 | MCAT or FASN | 11750882, 12882974, 4452359, 6137188, 7567999, 7834997, 8962082
3-Oxoacyl-Acp Synthase, Mitochondrial Polyunsaturated Fatty Acid Biosynthesis | H+ + hexadecanoyl-[ACP] + malonyl-[ACP] => [ACP] + CO2 + 3-Oxostearoyl-ACP | cytosol | 2.3.1.85 | OXSM | 11750882, 4452359, 6137188, 7567999, 7834997, 8962082
Fatty Acid Synthase Polyunsaturated Fatty Acid Biosynthesis | H+ + NADPH + 3-Oxostearoyl-ACP => NADP+ + 3-Hydroxystearoyl-ACP | cytosol | 2.3.1.85 | FASN | 11750882, 4452359, 6137188, 7567999, 7834997, 8962082
Fatty Acid Synthase Polyunsaturated Fatty Acid Biosynthesis | 3-Hydroxystearoyl-ACP => H2O + (2E)-Octadecenoyl-ACP | cytosol | 2.3.1.85 | FASN | 7567999
Fatty Acid Synthase Polyunsaturated Fatty Acid Biosynthesis | H+ + NADPH + (2E)-Octadecenoyl-ACP => NADP+ + Stearoyl-ACP | cytosol | 2.3.1.85 | FASN | 7567999
Oleoyl-Acp Hydrolase | H2O + Stearoyl-ACP => [ACP] + H+ + stearate | cytosol | 2.3.1.85 | OLAH | 7567999
MAR02177 | H2O + tetradecanoyl-[ACP] => [ACP] + H+ + myristic acid | cytosol | 3.1.2.14, 2.3.1.85 | OLAH or FASN | - Closed in the default model.
MAR02182 | H2O + hexadecanoyl-[ACP] => [ACP] + H+ + palmitate | cytosol | 3.1.2.14, 2.3.1.85 | OLAH or FASN | 7567999 Closed in the default model.
Fas180 | 3 H+ + malonyl-CoA + 2 NADPH + palmitate => CO2 + CoA + H2O + 2 NADP+ + stearate | cytosol | 2.7.1.91 | - | 22041191 Closed in the default model.
MAR02248 | H2O + tridecanoyl-[ACP] => [ACP] + H+ + tridecylic acid | cytosol | 3.1.2.14, 2.3.1.85 | OLAH or FASN | - Closed in the default model.
MAR02253 | H2O + pentadecanoyl-[ACP] => [ACP] + H+ + pentadecylic acid | cytosol | 3.1.2.14, 2.3.1.85 | OLAH or FASN | - Closed in the default model.
MAR02258 | H2O + heptadecanoyl-[ACP] => [ACP] + H+ + margaric acid | cytosol | 3.1.2.14, 2.3.1.85 | OLAH or FASN | -
Fatty Acyl Coenzyme A Desaturase (N-C18:2CoA -> N-C18:3CoA) | H+ + linolenoyl-CoA + NADH + O2 => (6Z,9Z,12Z,15Z)-octadecatetraenoyl-CoA + 2 H2O + NAD+ | cytosol | 1.14.19.1 | FADS2 | - Closed in the default model.
Fatty-Acyl Coenzyme A Elongation (N-C20:4CoA) | (6Z,9Z,12Z,15Z)-octadecatetraenoyl-CoA + 5 H+ + malonyl-CoA + 4 NADPH + O2 => (8Z,11Z,14Z,17Z)-eicosatetraenoyl-CoA + CO2 + CoA + 3 H2O + 4 NADP+ | cytosol | 2.3.1.86 | ELOVL5 or ELOVL4 or ELOVL6 or ELOVL2 | 11138005, 15189125 Closed in the default model.
Fatty Acyl Coenzyme A Desaturase (N-C20:4CoA -> N-C20:5CoA) | (8Z,11Z,14Z,17Z)-eicosatetraenoyl-CoA + H+ + NADH + O2 => (5Z,8Z,11Z,14Z,17Z)-eicosapentaenoyl-CoA + 2 H2O + NAD+ | cytosol | 1.14.19.1 | FADS1 | -
Fatty-Acyl Coenzyme A Elongation (N-C20:5CoA) | (5Z,8Z,11Z,14Z,17Z)-eicosapentaenoyl-CoA + 5 H+ + malonyl-CoA + 4 NADPH + O2 => (7Z,10Z,13Z,16Z,19Z)-docosapentaenoyl-CoA + CO2 + CoA + 3 H2O + 4 NADP+ | cytosol | 2.3.1.86 | ELOVL5 or ELOVL4 or ELOVL6 or ELOVL2 | 11138005, 15189125 Closed in the default model.
Fatty Acyl Coenzyme A Desaturase (N-C18:2CoA -> N-C18:3CoA) | H+ + linoleoyl-CoA + NADH + O2 => gamma-linolenoyl-CoA + 2 H2O + NAD+ | cytosol | 1.14.99.25 | FADS2 or FADS1 | - Closed in the default model.
Fatty-Acyl Coenzyme A Elongation (N-C18:3CoA) | gamma-linolenoyl-CoA + 5 H+ + malonyl-CoA + 4 NADPH + O2 => CO2 + CoA + dihomo-gamma-linolenoyl-CoA + 3 H2O + 4 NADP+ | cytosol | 2.3.1.86 | ELOVL5 or ELOVL4 or ELOVL6 or ELOVL2 | 11138005, 15189125 Closed in the default model.
Fatty Acyl Coenzyme A Desaturase (N-C20:3CoA -> N-C20:4CoA) | dihomo-gamma-linolenoyl-CoA + H+ + NADH + O2 => arachidonyl-CoA + 2 H2O + NAD+ | cytosol | 1.14.19.1 | FADS1 | -
Fatty-Acyl Coenzyme A Elongation (N-C20:4CoA) | arachidonyl-CoA + 5 H+ + malonyl-CoA + 4 NADPH + O2 => (7Z,10Z,13Z,16Z)-docosatetraenoyl-CoA + CO2 + CoA + 3 H2O + 4 NADP+ | cytosol | 2.3.1.86 | ELOVL5 or ELOVL4 or ELOVL6 or ELOVL2 | 11138005, 15189125 Closed in the default model.
Fatty Acyl Coenzyme A Desaturase (N-C22:4CoA -> N-C22:5CoA) | H+ + NADH + O2 + (7Z,10Z,13Z,16Z)-docosatetraenoyl-CoA => (4Z,7Z,10Z,13Z,16Z)-docosapentaenoyl-CoA + 2 H2O + NAD+ | peroxisome | 1.14.19.1 | - | - Closed in the default model.
Fatty Acyl Coenzyme A Desaturase (N-C22:5CoA -> N-C22:6CoA) | H+ + NADH + O2 + (7Z,10Z,13Z,16Z,19Z)-docosapentaenoyl-CoA => (4Z,7Z,10Z,13Z,16Z,19Z)-docosahexaenoyl-CoA + 2 H2O + NAD+ | peroxisome | 1.14.19.1 | - | - Closed in the default model.
Fatty Acyl Coenzyme A Synthase (N-C8:0CoA), Lumped Reaction | acetyl-CoA + 9 H+ + 3 malonyl-CoA + 6 NADPH => 3 CO2 + 3 CoA + 3 H2O + 6 NADP+ + octanoyl-CoA | cytosol | 2.3.1.86 | FASN | 11756679, 15507492, 2669958
Fatty Acyl Coenzyme A Synthase (N-C10:0CoA) | 3 H+ + malonyl-CoA + 2 NADPH + octanoyl-CoA => CO2 + CoA + decanoyl-CoA + H2O + 2 NADP+ | cytosol | 2.3.1.86 | - | 11756679, 15507492, 2669958 Closed in the default model.
Fatty-Acyl Coenzyme A Synthase (N-C12:0CoA) | decanoyl-CoA + 3 H+ + malonyl-CoA + 2 NADPH => CO2 + CoA + H2O + lauroyl-CoA + 2 NADP+ | cytosol | 2.3.1.86 | - | 11756679, 15507492 Closed in the default model.
Fatty-Acyl Coenzyme A Synthase (N-C14:0CoA) | 3 H+ + lauroyl-CoA + malonyl-CoA + 2 NADPH => CO2 + CoA + H2O + myristoyl-CoA + 2 NADP+ | cytosol | 2.3.1.86 | - | 11756679, 15507492, 2669958 Closed in the default model.
Fatty-Acyl Coenzyme A Synthase (N-C16:0CoA) | 3 H+ + malonyl-CoA + myristoyl-CoA + 2 NADPH => CO2 + CoA + H2O + 2 NADP+ + palmitoyl-CoA | cytosol | 2.3.1.86 | - | 11756679, 15507492, 2669958 Closed in the default model.
Palmitoyl Coenzyme A Desaturase (N-C16:0CoA -> N-C16:1CoA) | H+ + NADH + O2 + palmitoyl-CoA => 2 H2O + NAD+ + palmitoleoyl-CoA | cytosol | 1.14.19.1 | SCD | 14967823 Closed in the default model.
RE3241C | H+ + malonyl-CoA + palmitoleoyl-CoA => CO2 + CoA + 3-Oxo-Cis-9-Octadecenoyl Coenzyme A | cytosol | 2.3.1.16 | ELOVL5 or ELOVL4 or ELOVL6 or ELOVL2 | 10970790 Closed in the default model.
RE3242C | H+ + NADPH + 3-Oxo-Cis-9-Octadecenoyl Coenzyme A => NADP+ + 3(S)-Hydroxy-Cis-9-Octadecenoyl Coenzyme A | cytosol | 2.3.1.16 | - | 10970790 Closed in the default model.
RE3243C | 3(S)-Hydroxy-Cis-9-Octadecenoyl Coenzyme A => H2O + Trans,Cis-2,9-Octadecadienoyl Coenzyme A | cytosol | 4.2.1.17 | - | 10970790, 11567032, 2114179 Closed in the default model.
RE3244C | H+ + NADPH + Trans,Cis-2,9-Octadecadienoyl Coenzyme A => NADP+ + oleoyl-CoA | cytosol | 5.1.99.4 | - | 10970790 Closed in the default model.
Fatty Acyl Coenzyme A Desaturase (N-C18:1CoA -> N-C18:2CoA) | H+ + NADH + O2 + oleoyl-CoA => (6Z,9Z)-octadecadienoyl-CoA + 2 H2O + NAD+ | cytosol | 1.14.99.25 | FADS2 | -
Fatty-Acyl Coenzyme A Synthase (N-C18:0CoA) | 3 H+ + malonyl-CoA + 2 NADPH + palmitoyl-CoA => CO2 + CoA + H2O + 2 NADP+ + stearoyl-CoA | cytosol | 2.3.1.86 | - | 11756679, 15507492, 2669958 Closed in the default model.
Stearoyl Coenzyme A Desaturase (N-C18:0CoA -> N-C18:1CoA) | H+ + NADH + O2 + stearoyl-CoA => 2 H2O + NAD+ + oleoyl-CoA | cytosol | 1.14.19.1 | SCD | 14967823 Closed in the default model.
Stearoyl Coenzyme A Desaturase (N-C18:0CoA -> N-C18:1CoA) | H+ + NADH + O2 + stearoyl-CoA => 2 H2O + NAD+ + 11-Octadecenoyl Coenzyme A | cytosol | 1.14.19.1 | SCD | 14967823 Closed in the default model.
Fatty Acyl Coenzyme A Desaturase (N-C18:1CoA -> N-C18:2CoA) | H+ + NADH + O2 + 11-Octadecenoyl Coenzyme A => (6Z,9Z)-octadecadienoyl-CoA + 2 H2O + NAD+ | cytosol | 1.14.19.1 | FADS2 | - Closed in the default model.
Stearoyl Coenzyme A Desaturase (N-C18:0CoA -> N-C18:1CoA) | H+ + NADH + O2 + stearoyl-CoA => (2E)-octadecenoyl-CoA + 2 H2O + NAD+ | cytosol | 1.14.19.1 | SCD | 14967823 Closed in the default model.
Fatty Acyl Coenzyme A Desaturase (N-C18:1CoA -> N-C18:2CoA) | (2E)-octadecenoyl-CoA + H+ + NADH + O2 => (6Z,9Z)-octadecadienoyl-CoA + 2 H2O + NAD+ | cytosol | 1.14.99.25 | FADS2 | - Closed in the default model.
Desaturation of Myristic Acid to 9-Tetradecenoic Acid | H+ + myristoyl-CoA + NADH + O2 => 2 H2O + NAD+ + Tetradecenoyl Coenzyme A (N-C14:1) | cytosol | 1.14.19.1 | FADS2 | - Closed in the default model.
B-Ketoacyl Synthetase (Palmitate, N-C16:0) | acetyl-CoA + 20 H+ + 7 malonyl-CoA + 14 NADPH => 7 CO2 + 8 CoA + 6 H2O + 14 NADP+ + palmitate | cytosol | 2.3.1.85 | - | 11756679, 15507492, 2669958 Closed in the default model.
(3R)-3-Hydroxytetradecanoyl-[Acyl-Carrier-Protein]:NADP+ Oxidoreductase Fatty Acid Biosynthesis | HMA + NADP+ => 3-oxotetradecanoyl-[ACP] + H+ + NADPH | cytosol | 2.3.1.85 | FASN | 11750882, 4452359, 6137188, 7567999, 7834997, 8962082
RE0569E | H+ + malonyl-CoA + eicosanoyl-CoA => CO2 + CoA + 3-oxodocosanoyl-CoA | extracellular | - | LOXL2 | 10479480 Closed in the default model.
RE3241R | H+ + malonyl-CoA + palmitoleoyl-CoA => CO2 + CoA + 3-Oxo-Cis-9-Octadecenoyl Coenzyme A | endoplasmic reticulum | 2.3.1.16 | ELOVL5 or ELOVL1 or ELOVL6 or ELOVL2 | 10970790
RE3242R | H+ + NADPH + 3-Oxo-Cis-9-Octadecenoyl Coenzyme A <=> NADP+ + 3(S)-Hydroxy-Cis-9-Octadecenoyl Coenzyme A | endoplasmic reticulum | 4.2.1.17 | ELOVL1 | 10970790
RE3243R | 3(S)-Hydroxy-Cis-9-Octadecenoyl Coenzyme A <=> H2O + Trans,Cis-2,9-Octadecadienoyl Coenzyme A | endoplasmic reticulum | 4.2.1.17 | ELOVL1 | 10970790, 11567032, 2114179
RE3244R | H+ + NADPH + Trans,Cis-2,9-Octadecadienoyl Coenzyme A <=> NADP+ + oleoyl-CoA | endoplasmic reticulum | - | ELOVL1 | 10970790
RE3224R | H+ + malonyl-CoA + oleoyl-CoA => CO2 + CoA + 3-oxo-11-cis-eicosenoyl-CoA | endoplasmic reticulum | - | ELOVL5 or ELOVL1 or ELOVL6 or ELOVL2 | 10970790
RE3227R | H+ + NADPH + 3-oxo-11-cis-eicosenoyl-CoA <=> NADP+ + 3(S)-hydroxy-11-cis-eicosenoyl-CoA | endoplasmic reticulum | - | ELOVL1 | 10970790
RE3228R | 3(S)-hydroxy-11-cis-eicosenoyl-CoA <=> H2O + trans,cis-2,11-eicosadienoyl-CoA | endoplasmic reticulum | - | ELOVL1 | 10970790
RE3229R | H+ + NADPH + trans,cis-2,11-eicosadienoyl-CoA <=> (11Z)-eicosenoyl-CoA + NADP+ | endoplasmic reticulum | - | ELOVL1 | 10970790
RE3225R | (11Z)-eicosenoyl-CoA + H+ + malonyl-CoA => CO2 + CoA + 3-oxo-13cis-docosenoyl-CoA | endoplasmic reticulum | - | ELOVL5 or ELOVL1 or ELOVL6 or ELOVL2 | 10970790
RE3230R | H+ + NADPH + 3-oxo-13cis-docosenoyl-CoA <=> NADP+ + 3(S)-hydroxy-13-cis-docosenoyl-CoA | endoplasmic reticulum | - | ELOVL1 | 10970790
RE3231R | 3(S)-hydroxy-13-cis-docosenoyl-CoA <=> H2O + trans,cis-2,13-docosadienoyl-CoA | endoplasmic reticulum | - | ELOVL1 | 10970790
RE3232R | H+ + NADPH + trans,cis-2,13-docosadienoyl-CoA <=> (13Z)-docosenoyl-CoA + NADP+ | endoplasmic reticulum | - | ELOVL1 | 10970790
RE3226R | (13Z)-docosenoyl-CoA + H+ + malonyl-CoA => CO2 + CoA + 3-oxo-cis-15-tetracosaenoyl-CoA | endoplasmic reticulum | - | ELOVL5 or ELOVL1 or ELOVL6 or ELOVL2 | 10970790
RE3234R | H+ + NADPH + 3-oxo-cis-15-tetracosaenoyl-CoA <=> NADP+ + 3(S)-hydroxy-cis-15-tetracosaenoyl-CoA | endoplasmic reticulum | 1.1.1.35 | ELOVL1 | 10970790
RE3235R | 3(S)-hydroxy-cis-15-tetracosaenoyl-CoA <=> H2O + trans,cis-2,15-tetracosadienoyl-CoA | endoplasmic reticulum | 1.1.1.35 | ELOVL1 | 10970790
RE3236R | H+ + NADPH + trans,cis-2,15-tetracosadienoyl-CoA <=> (15Z)-tetracosenoyl-CoA + NADP+ | endoplasmic reticulum | - | ELOVL1 | 10970790

Subsystem: Fatty acid biosynthesis